Cardiolipin Biosynthesis CL(i-15:0/i-17:0/a-21:0/22:0) (PW477985)

Organism: Homo sapiens
Category: Metabolic

Description
Cardiolipin (CL) is an important component of the inner mitochondrial membrane where it constitutes about 20% of the total lipid composition. It is essential for the optimal function of numerous enzymes that are involved in mitochondrial energy metabolism (Wikipedia). Cardiolipin biosynthesis occurs mainly in the mitochondria, but there also exists an alternative synthesis route for CDP-diacylglycerol that takes place in the endoplasmic reticulum. This second route may supplement this pathway. All membrane-localized enzymes are coloured dark green in the image. First, dihydroxyacetone phosphate (or glycerone phosphate) from glycolysis is used by the cytosolic enzyme glycerol-3-phosphate dehydrogenase [NAD(+)] to synthesize sn-glycerol 3-phosphate. Second, the mitochondrial outer membrane enzyme glycerol-3-phosphate acyltransferase esterifies an acyl-group to the sn-1 position of sn-glycerol 3-phosphate to form 1-acyl-sn-glycerol 3-phosphate (lysophosphatidic acid or LPA). Third, the enzyme 1-acyl-sn-glycerol-3-phosphate acyltransferase converts LPA into phosphatidic acid (PA or 1,2-diacyl-sn-glycerol 3-phosphate) by esterifying an acyl-group to the sn-2 position of the glycerol backbone. PA is then transferred to the inner mitochondrial membrane to continue cardiolipin synthesis. Fourth, magnesium-dependent phosphatidate cytidylyltransferase catalyzes the conversion of PA into CDP-diacylglycerol. Fifth, CDP-diacylglycerol--glycerol-3-phosphate 3-phosphatidyltransferase synthesizes phosphatidylglycerophosphate (PGP). Sixth, phosphatidylglycerophosphatase and protein-tyrosine phosphatase dephosphorylates PGP to form phosphatidylglycerol (PG). Last, cardiolipin synthase catalyzes the synthesis of cardiolipin by transferring a phosphatidyl group from a second CDP-diacylglycerol to PG. It requires a divalent metal cation cofactor.

Reactions among these elements
1. Dihydroxyacetone phosphate + NADH => Glycerol 3-phosphate + NAD; enzyme: Glycerol-3-phosphate dehydrogenase [NAD(+)], cytoplasmic (GPD1)
2. Isopentadecanoyl-CoA + Glycerol 3-phosphate => Coenzyme A + LysoPA(i-15:0/0:0); enzyme: Glycerol-3-phosphate acyltransferase

Proteins
Glycerol-3-phosphate dehydrogenase [NAD(+)], cytoplasmic (GPD1, P21695); 1-Acyl-sn-glycerol-3-phosphate acyltransferase epsilon (AGPAT5, Q9NUQ2); Phosphatidate cytidylyltransferase 2 (CDS2, O95674); CDP-diacylglycerol--glycerol-3-phosphate 3-phosphatidyltransferase, mitochondrial (PGS1, Q32NB8); Phosphatidylglycerophosphatase and protein-tyrosine phosphatase 1 (PTPMT1, Q8WUK0); Cardiolipin synthase (CRLS1, Q9UJA2); Glycerol-3-phosphate acyltransferase

Genes in the diagram
GPAM

Metabolites
CDP-DG(i-15:0/i-17:0); Coenzyme A; Cytidine monophosphate; Cytidine triphosphate; Dihydroxyacetone phosphate; Glycerol 3-phosphate; Hydrogen Ion; Isoheptadecanoyl-CoA; Isopentadecanoyl-CoA; LysoPA(i-15:0/0:0); NAD; NADH; PA(i-15:0/i-17:0); PG(16:0/16:0); Phosphate; Pyrophosphate; Water

References
PMID 16678169, PMID 21173190, PMID 22409430, PMID 18238778, PMID 16460752